AGORA2 Salmonella enterica subsp enterica serovar Enteritidis str SE8a: Phenylalanine metabolism
Organism: Salmonella enterica subsp enterica serovar Enteritidis str SE8a
20 reactions and 35 genes.

1. 3-deoxy-D-arabino-heptulosonate 7-phosphate synthetase, EC 4.1.2.15
   D-Erythrose 4-phosphate + Water + Phosphoenolpyruvate => 2-Dehydro-3-deoxy-D-arabino-heptonate 7-phosphate + hydrogenphosphate  (cytosol)
   Genes: unknown genes and (SEE8A_RS38725 or SEE8A_RS36375 or SEE8A_RS26305)
   MetaNetX MNXR1486

2. 3-dehydroquinate synthase, EC 4.2.3.4
   2-Dehydro-3-deoxy-D-arabino-heptonate 7-phosphate => 3-Dehydroquinate + hydrogenphosphate  (cytosol)
   Genes: SEE8A_RS28640 or WP_000439826.1
   MetaNetX MNXR1594

3. 3-dehydroquinate dehydratase, irreversible, EC 4.2.1.10
   3-Dehydroquinate => 3-Dehydroshikimate + Water  (cytosol)
   Genes: SEE8A_RS36325
   MetaNetX MNXR55233

4. shikimate dehydrogenase, EC 1.1.1.25
   3-Dehydroshikimate + proton + Nicotinamide adenine dinucleotide phosphate - reduced <=> Nicotinamide adenine dinucleotide phosphate + Shikimate  (cytosol)
   Genes: SEE8A_RS42280 or SEE8A_RS36320 or WP_000166716.1 or SEE8A_RS29655 or WP_000451194.1 or WP_000383488.1
   MetaNetX MNXR55917

5. shikimate:NAD+ 3-oxidoreductase
   Nicotinamide adenine dinucleotide + Shikimate <=> 3-Dehydroshikimate + proton + Nicotinamide adenine dinucleotide - reduced  (cytosol)
   Genes: WP_000383488.1

6. shikimate kinase, EC 2.7.1.71
   ATP + Shikimate => ADP + proton + Shikimate 5-phosphate  (cytosol)
   Genes: 696870.3.1405_3.peg or 696870.3.795_1.peg
   MetaNetX MNXR4842

7. 3-phosphoshikimate 1-carboxyvinyltransferase, EC 2.5.1.19
   Phosphoenolpyruvate + Shikimate 5-phosphate <=> 5-O-(1-Carboxyvinyl)-3-phosphoshikimate + hydrogenphosphate  (cytosol)
   Genes: 696870.3.4674_6.peg
   MetaNetX MNXR4464

8. chorismate synthase, EC 4.2.3.5
   5-O-(1-Carboxyvinyl)-3-phosphoshikimate => chorismate + hydrogenphosphate  (cytosol)
   Genes: 696870.3.2395.peg
   MetaNetX MNXR1160

9. chorismate mutase, EC 5.4.99.5
   chorismate => Prephenate  (cytosol)
   Genes: 696870.3.2992_10_23.peg or 696870.3.2993_10_23.peg or 696870.3.2995_10_13.peg
   MetaNetX MNXR1159

10. L-arogenate aminotransferase
   L-Arogenate + 2-Oxoglutarate <=> L-glutamate + Prephenate  (cytosol)
   Genes: WP_000581213.1 or SEE8A_RS33915

11. Phenylalanine Transaminase, EC 2.6.1.1, 2.6.1.42, 2.6.1.5, 2.6.1.57, 2.6.1.58, 2.6.1.9
   2-Oxoglutarate + L-phenylalanine <=> L-glutamate + keto-phenylpyruvate  (cytosol)
   Genes: 696870.3.2059_21.peg or 696870.3.2362_21.peg or 696870.3.2363_21.peg or 696870.3.2598_21.peg or 696870.3.3442_21.peg or 696870.3.4439_20.peg or 696870.3.727_21.peg or 696870.3.967_16.peg
   Rhea 25155; KEGG R00694; MetaNetX MNXR102631

12. L-arogenate:2-oxoglutarate aminotransferase, EC 2.6.1.57
   L-Arogenate + Oxaloacetate <=> L-aspartate + Prephenate  (cytosol)
   Genes: 696870.3.2059_21.peg or 696870.3.2362_21.peg or 696870.3.2363_21.peg or 696870.3.2598_21.peg or 696870.3.3442_21.peg or 696870.3.4439_20.peg or 696870.3.727_21.peg or 696870.3.967_16.peg
   MetaNetX MNXR8691

13. prephenate dehydratase, EC 4.2.1.51
   proton + Prephenate => Carbon dioxide + Water + keto-phenylpyruvate  (cytosol)
   Genes: 696870.3.2995_10_13.peg
   MetaNetX MNXR4404

14. L-quinate:NADP+ 3-oxidoreductase
   Nicotinamide adenine dinucleotide phosphate + Quinate <=> 3-Dehydroquinate + proton + Nicotinamide adenine dinucleotide phosphate - reduced  (cytosol)
   Genes: WP_000383488.1

15. Quinate:NAD+ 5-oxidoreductase
   Nicotinamide adenine dinucleotide + Quinate <=> 3-Dehydroquinate + proton + Nicotinamide adenine dinucleotide - reduced  (cytosol)
   Genes: WP_000383488.1

16. 2-hydroxy-6-ketonona-2,4-dienedioic acid hydrolase, EC 3.7.1.-
   Water + 2-Hydroxy-6-oxonona-2,4-diene-1,9-dioate => proton + 2-Oxopent-4-enoate + Succinate  (cytosol)
   Genes: SEE8A_RS30090
   MetaNetX MNXR71753

17. 2-hydroxy-6-ketononotrienedioate hydrolase, EC 3.7.1.14
   Water + 2-hydroxy-6-ketononatrienedioate => Fumarate + proton + 2-Oxopent-4-enoate  (cytosol)
   Genes: SEE8A_RS30090
   MetaNetX MNXR79300

18. L-Phenylalanine Carboxy-Lyase, EC 4.1.1.28, 4.1.1.53
   proton + L-phenylalanine => Carbon dioxide + 2-phenylethanamine  (cytosol)
   Genes: SEE8A_RS34590 or WP_001005548.1
   Rhea 19720; KEGG R00699; MetaNetX MNXR102650

19. Phenethylamine Oxidase, EC 1.4.3.21, 1.4.3.4, 1.4.3.6
   Water + O2 + 2-phenylethanamine => Hydrogen peroxide + Ammonium + phenylacetaldehyde  (cytosol)
   Genes: WP_001094307.1
   Rhea 25268; KEGG R02613; MetaNetX MNXR102461

20. L-Phenylalanine ammonia-lyase
   L-phenylalanine <=> trans-Cinnamate + Ammonium  (cytosol)
   Genes: WP_001676817.1 or SEE8A_RS38875